# O-Antigen nucleotide sugar biosynthesis - Methanoculleus bourgensis MS2
KEGG pathway mbg00541
Organism: Methanoculleus bourgensis MS2 (Prokaryotes > Archaea > Methanobacteriota > Methanoculleus)
The steps and any description are KEGG's general ones. This genome's genes are matched to them by orthology.
Class: Metabolism > Glycan biosynthesis and metabolism

## UDP-ManNAcA biosynthesis, UDP-GlcNAc => UDP-ManNAcA (module M01014, complete in this genome)
1. UDP-N-acetyl-alpha-D-glucosamine <=> UDP-N-acetyl-D-mannosamine (R00420, EC 5.1.3.14). Catalysed by UDP-N-acetylglucosamine 2-epimerase (non-hydrolysing): BN140_0815, BN140_1163, BN140_2395.
2. UDP-N-acetyl-D-mannosamine => UDP-N-acetyl-D-mannosaminouronate. UDP-N-acetyl-D-mannosamine + 2 NAD+ + H2O <=> UDP-N-acetyl-D-mannosaminouronate + 2 NADH + 2 H+ (R03317, EC 1.1.1.336). Catalysed by UDP-N-acetyl-D-mannosaminuronic acid dehydrogenase: BN140_0823, BN140_2094, BN140_2394.

## dTDP-L-Rha biosynthesis, Glc-1P => dTDP-L-Rha (module M00793, partly present)
1. D-Glucose 1-phosphate => dTDP-glucose. dTTP + D-Glucose 1-phosphate <=> Diphosphate + dTDP-glucose (R02328, EC 2.7.7.24). Catalysed by glucose-1-phosphate thymidylyltransferase: glmU1 (BN140_1430); UDP-N-acetylglucosamine diphosphorylase / glucose-1-phosphate thymidylyltransferase / UDP-N-acetylgalactosamine diphosphorylase / glucosamine-1-phosphate N-acetyltransferase / galactosamine-1-phosphate N-acetyltransferase: glmU2 (BN140_1431).
2. dTDP-glucose => dTDP-4-oxo-6-deoxy-D-glucose. dTDP-glucose <=> dTDP-4-oxo-6-deoxy-D-glucose + H2O (R06513, EC 4.2.1.46). Catalysed by dTDP-glucose 4,6-dehydratase: BN140_1793.
3. dTDP-4-oxo-6-deoxy-D-glucose => dTDP-4-dehydro-beta-L-rhamnose. Reaction R06514. No gene is listed for this step.
4. dTDP-4-dehydro-beta-L-rhamnose => dTDP-L-rhamnose. dTDP-L-rhamnose + NADP+ <=> dTDP-4-dehydro-beta-L-rhamnose + NADPH + H+ (R02777, EC 1.1.1.133). Catalysed by dTDP-4-dehydrorhamnose reductase: BN140_0813.

## UDP-GalNAcA biosynthesis, UDP-GlcNAc => UDP-GalNAcA (module M01036, partly present)
1. UDP-N-acetyl-alpha-D-glucosamine => UDP-N-acetyl-2-amino-2-deoxy-D-glucuronate. Reaction R00421. No gene is listed for this step.
2. UDP-N-acetyl-2-amino-2-deoxy-D-glucuronate <=> UDP-N-acetyl-D-galactosaminuronic acid (R08706, EC 5.1.3.45). Catalysed by UDP-N-acetylglucosamine/UDP-N-acetyl-alpha-D-glucosaminouronate 4-epimerase: wcaG (BN140_1115).
3. From the substrate of step 1: UDP-N-acetyl-alpha-D-glucosamine <=> UDP-N-acetyl-D-galactosamine (R00418, EC 5.1.3.7). Catalysed by UDP-N-acetylglucosamine/UDP-N-acetyl-alpha-D-glucosaminouronate 4-epimerase: wcaG.
4. UDP-N-acetyl-D-galactosamine => UDP-N-acetyl-D-galactosaminuronic acid. Reaction R06894. No gene is listed for this step.

## Further reactions
- UDP-2,3-diacetamido-2,3-dideoxy-alpha-D-glucuronate <=> UDP-2,3-diacetamido-2,3-dideoxy-alpha-D-mannuronate (R09600, EC 5.1.3.23). Catalysed by UDP-GlcNAc3NAcA epimerase: wecB1 (BN140_0822), wecB3 (BN140_2091).
- D-Mannose 1-phosphate <=> GDP-mannose. GTP + D-Mannose 1-phosphate <=> Diphosphate + GDP-mannose (R00885, EC 2.7.7.13). Catalysed by mannose-1-phosphate guanylyltransferase: rfbM (BN140_0274); mannose-1-phosphate guanylyltransferase / mannose-6-phosphate isomerase: manC (BN140_1113).
- N-Acetyl-alpha-D-glucosamine 1-phosphate => UDP-N-acetyl-alpha-D-glucosamine. UTP + N-Acetyl-alpha-D-glucosamine 1-phosphate <=> Diphosphate + UDP-N-acetyl-alpha-D-glucosamine (R00416, EC 2.7.7.23). Catalysed by UDP-N-acetylglucosamine diphosphorylase / glucose-1-phosphate thymidylyltransferase / UDP-N-acetylgalactosamine diphosphorylase / glucosamine-1-phosphate N-acetyltransferase / galactosamine-1-phosphate N-acetyltransferase: glmU2.

## Modules complete in this genome
- UDP-ManNAcA biosynthesis, UDP-GlcNAc => UDP-ManNAcA (M01014)
